Drug metabolism - other enzymes in Gardnerella vaginalis
Subsystem of 2702.191 (emmamglass/PATHGENN), a genome-scale metabolic model of Gardnerella vaginalis. It holds 7 reactions and 6 genes.
The model file names no subsystems; reactions are grouped by the subsystem or pathway that their identifiers have in BiGG, VMH, KEGG or MetaCyc, so a group may be only a fragment of its pathway.
Gene identifiers with a prefix, such as gvg:HMPREF0421_20441, appear to be sequence matches in KEGG and can belong to other species.

1. 6-Methylthiopurine 5'-Monophosphate Ribonucleotide:Diphosphate Phospho-D-Ribosyltransferase (rxn11766_c), EC 2.4.2.8
   6-Methylmercaptopurine + PRPP <=> 6-Methylthioinosine-5'-monophosphate + PPi + H+  (cytosol)
   Genes: gvg:HMPREF0421_20441

2. 6-Thioinosine 5'-Monophosphate:Diphosphate Phospho-D-Ribosyltransferase (rxn11765_c), EC 2.4.2.8
   Mercaptopurine + PRPP <=> 6-Thioinosine 5'-monophosphate + PPi + H+  (cytosol)
   Genes: gvg:HMPREF0421_20441

3. 6-thioinosine 5'-monophosphate:NAD+ oxidoreductase (rxn11768_c), EC 1.1.1.205
   H2O + NAD + 6-Thioinosine 5'-monophosphate <=> 6-Thioxanthine 5'-monophosphate + NADH + H+  (cytosol)
   Genes: gvg:HMPREF0421_20803 or gvg:HMPREF0421_20943

4. 6-Thioxanthine 5'-Monophosphate:L-Glutamine Amido-Ligase (Amp-Forming) (rxn11772_c), EC 6.3.5.2
   H2O + ATP + L-Glutamine + 6-Thioxanthine 5'-monophosphate <=> 6-Thioguanosine monophosphate + PPi + AMP + L-Glutamate + 3 H+  (cytosol)
   Genes: gvh:HMPREF9231_0973

5. 6-Thioguanosine Monophosphate:Diphosphate Phospho-D-Ribosyltransferase (rxn11773_c), EC 2.4.2.8
   Thioguanine + PRPP <=> PPi + H+ + 6-Thioguanosine monophosphate  (cytosol)
   Genes: gvg:HMPREF0421_20441

6. 5'-deoxy-5-fluorocytidine aminohydrolase (rxn11749_c), EC 3.5.4.5
   5'-Deoxy-5-fluorocytidine + H2O + H+ <=> Doxifluridine + NH3  (cytosol)
   Genes: mcu:HMPREF0573_11778

7. 5-fluorouridine:phosphate alpha-D-ribosyltransferase (rxn11757_c), EC 2.4.2.3
   5-FU + Ribose 1-phosphate => 5-Fluorouridine + Phosphate  (cytosol)
   Genes: psyt:DSAG12_03462

Genes: gvg:HMPREF0421_20803, gvg:HMPREF0421_20943, gvh:HMPREF9231_0973, gvg:HMPREF0421_20441, mcu:HMPREF0573_11778, psyt:DSAG12_03462